kojibiose degradation in an organism or community that the file does not name
Subsystem of filtered-Reactions.tbl (DriesClose/Validation-PaRMMoSaHN), a genome-scale metabolic model of an organism or community that the file does not name. It holds 4 reactions and 7 genes.

- Phosphate + 2-alpha-D-Glucosyl-D-glucose -> D-Glucose + beta-D-Glucose 1-phosphate in the cytosol. 2-alpha-D-glucosyl-D-glucose:phosphate beta-D-glucosyltransferase (EC 2.4.1.230), encoded by OCPOBL_04615 or OCPOBL_04620 or OCPOBL_18590 or OCPOBL_18670 or OCPOBL_19925 or OCPOBL_19930.
- beta-D-Glucose 1-phosphate <-> beta-D-Glucose 6-phosphate in the cytosol. beta-D-Glucose 1-phosphate 1,6-phosphomutase (EC 5.4.2.6), encoded by OCPOBL_18585.
- Phosphate + 2-alpha-D-Glucosyl-D-glucose -> beta-D-Glucose + beta-D-Glucose 1-phosphate in the cytosol. 2-alpha-D-glucosyl-D-glucose:phosphate beta-D-glucosyltransferase (EC 2.4.1.230), encoded by OCPOBL_04615 or OCPOBL_04620 or OCPOBL_18590 or OCPOBL_18670 or OCPOBL_19925 or OCPOBL_19930.
- Phosphate + 2-alpha-D-Glucosyl-D-glucose -> beta-D-Glucose 1-phosphate + ALPHA-D-GLUCOSE in the cytosol. 2-alpha-D-glucosyl-D-glucose:phosphate beta-D-glucosyltransferase (EC 2.4.1.230), encoded by OCPOBL_04615 or OCPOBL_04620 or OCPOBL_18590 or OCPOBL_18670 or OCPOBL_19925 or OCPOBL_19930.